# De Novo Triacylglycerol Biosynthesis TG(22:0/20:4(5Z,8Z,11Z,14Z)/20:2(11Z,14Z)) (SMP0036259, PW037161)

Organism: Homo sapiens
Category: Metabolic

## Summary
A triglyceride (TG, triacylglycerol, TAG, or triacylglyceride) is an ester derived from glycerol and three fatty acids. Triglycerides are the main constituents of body fat in humans and other animals, as well as vegetable fat. They are also present in the blood to enable the bidirectional transference of adipose fat and blood glucose from the liver, and are a major component of human skin oils. (Wikipedia) De novo biosynthesis of triglycerides is also known as the phosphatidic acid pathway, and it is mainly associated with the liver and adipose tissue. All membrane-localized enzymes are coloured dark green in the image. First, dihydroxyacetone phosphate (or glycerone phosphate) from glycolysis is used by the cytosolic enzyme glycerol-3-phosphate dehydrogenase [NAD(+)] to synthesize sn-glycerol 3-phosphate. Second, the mitochondrial outer membrane enzyme glycerol-3-phosphate acyltransferase esterifies an acyl-group to the sn-1 position of sn-glycerol 3-phosphate to form 1-acyl-sn-glycerol 3-phosphate (lysophosphatidic acid or LPA). The next three steps are localized to the endoplasmic reticulum membrane. The enzyme 1-acyl-sn-glycerol-3-phosphate acyltransferase converts LPA into phosphatidic acid (1,2-diacyl-sn-glycerol 3-phosphate) by esterifying an acyl-group to the sn-2 position of the glycerol backbone. Next, magnesium-dependent phosphatidate phosphatase catalyzes the conversion of phosphatidic acid into diacylglycerol. Last, the enzyme diacylglycerol O-acyltransferase synthesizes triacylglycerol from diacylglycerol and a fatty acyl-CoA.

## Proteins
Glycerol-3-phosphate acyltransferase 1, mitochondrial (GPAM, Q9HCL2); Glycerol-3-phosphate dehydrogenase [NAD(+)], cytoplasmic (GPD1, P21695); 1-acyl-sn-glycerol-3-phosphate acyltransferase alpha (AGPAT1, Q99943); Diacylglycerol O-acyltransferase 1 (DGAT1, O75907); Phosphatidate phosphatase LPIN1 (LPIN1, Q14693)

## Metabolites
Arachidonyl-CoA; Coenzyme A; DG(22:0/20:4(5Z,8Z,11Z,14Z)/0:0); Dihydroxyacetone phosphate; Docosanoyl-CoA; Eicosadienoyl-CoA; Glycerol 3-phosphate; Hydrogen Ion; LPA(22:0/0:0); NAD; NADH; PA(22:0/20:4(5Z,8Z,11Z,14Z)); Phosphate; TG(22:0/20:4(5Z,8Z,11Z,14Z)/20:2(11Z,14Z)); Water

## Reactions and transport
1. NADH + Dihydroxyacetone phosphate + Hydrogen Ion => NAD + Glycerol 3-phosphate; catalyst: Glycerol-3-phosphate dehydrogenase [NAD(+)], cytoplasmic (GPD1)
2. Docosanoyl-CoA + Glycerol 3-phosphate => Coenzyme A + LPA(22:0/0:0); catalyst: Glycerol-3-phosphate acyltransferase 1, mitochondrial (GPAM)
3. Arachidonyl-CoA + LPA(22:0/0:0) => Coenzyme A + PA(22:0/20:4(5Z,8Z,11Z,14Z)); catalyst: 1-acyl-sn-glycerol-3-phosphate acyltransferase alpha (AGPAT1)
4. Water + PA(22:0/20:4(5Z,8Z,11Z,14Z)) => DG(22:0/20:4(5Z,8Z,11Z,14Z)/0:0) + Phosphate; catalyst: Phosphatidate phosphatase LPIN1 (LPIN1)
5. Eicosadienoyl-CoA + DG(22:0/20:4(5Z,8Z,11Z,14Z)/0:0) => Coenzyme A + TG(22:0/20:4(5Z,8Z,11Z,14Z)/20:2(11Z,14Z)); catalyst: Diacylglycerol O-acyltransferase 1 (DGAT1)

## Linked pathways
Glycolysis via Dihydroxyacetone phosphate

## References
PMID 18238778, PMID 21873652, PMID 16214399, PMID 8944226, PMID 24549054, PMID 7772607, PMID 14702039, PMID 17974005